1350 (emmaatlls/git_repository_emma): Aromatic Compounds Degradation, B Ketoadipate pathway
Organism: an organism or community that the file does not name
3 reactions and 5 genes.
The model file names no subsystems; reactions are grouped by the subsystem or pathway that their identifiers have in BiGG, VMH, KEGG or MetaCyc, so a group may be only a fragment of its pathway.

- 3-Oxoadipate + Succinyl-CoA → 3-Oxoadipyl-CoA + Succinate in the cytosol. 3-oxoadipate CoA-transferase (EC 2.8.3.6), encoded by PHODBB_02718 and PHODBB_02719.
- Benzoate + H+ + NADH + O2 → Cis-1,2-Dihydroxycyclohexa-3,5-diene-1-carboxylate + NAD+ in the cytosol. Benzoate 1,2-dioxygenase (EC 1.14.12.10), encoded by PHODBB_00340 or PHODBB_03300.
- Cis-1,2-Dihydroxycyclohexa-3,5-diene-1-carboxylate + NAD+ → Catechol + CO2 + NADH in the cytosol. 1,2-dihydrodihydroxybenzoate dehydrogenase (EC 1.3.1.25), encoded by PHODBB_02726.